reconC (resendislab/Modeling_Heterogeneity_Cancer_Metabolism_MICOM): Phosphatidylinositol phosphate metabolism
Organism: Homo sapiens
4 reactions and 1 gene.

1. RE1447, EC 3.1.3.66
   H2O + 1-phosphatidyl-1D-myo-inositol 4,5-bisphosphate ⇌ phosphate + 1-phosphatidyl-1D-myo-inositol 5-phosphate(3-) + 5 H+  (nucleus)
   Evidence: PMID 11756679, 7556092, 7567999, 9295334, 9356448

2. RE1448, EC 3.1.3.67
   H2O + 1-phosphatidyl-1D-myo-inositol 5-phosphate(3-) ⇌ 1-phosphatidyl-1D-myo-inositol(1-) + phosphate  (nucleus)
   Evidence: PMID 7556092, 9367831

3. RE3272, EC 3.1.3.66
   H2O + 1-phosphatidyl-1D-myo-inositol 4-phosphate(3-) ⇌ 1-phosphatidyl-1D-myo-inositol(1-) + phosphate  (nucleus)
   Evidence: PMID 7556092

4. RE3273, EC 3.1.4.4
   H2O + 1-phosphatidyl-1D-myo-inositol(1-) ⇌ H+ + phosphatidate(2-) + myo-inositol  (cytoplasm)
   Genes: PLD2
   Evidence: PMID 3135804